# De Novo Triacylglycerol Biosynthesis TG(18:2(9Z,12Z)/18:2(9Z,12Z)/18:2(9Z,12Z)) (SMP0075380, PW076396)

Organism: Bos taurus
Category: Metabolic

## Description
A triglyceride (TG, triacylglycerol, TAG, or triacylglyceride) is an ester derived from glycerol and three fatty acids. Triglycerides are the main constituents of body fat in humans and other animals, as well as vegetable fat. They are also present in the blood to enable the bidirectional transference of adipose fat and blood glucose from the liver, and are a major component of human skin oils (Wikipedia). De novo biosynthesis of triglycerides is also known as the phosphatidic acid pathway, and it is mainly associated with the liver and adipose tissue. All membrane-localized enzymes are coloured dark green in the image. First, dihydroxyacetone phosphate (or glycerone phosphate) from glycolysis is used by the cytosolic enzyme glycerol-3-phosphate dehydrogenase [NAD(+)] to synthesize sn-glycerol 3-phosphate. Second, the mitochondrial outer membrane enzyme glycerol-3-phosphate acyltransferase esterifies an acyl-group to the sn-1 position of sn-glycerol 3-phosphate to form 1-acyl-sn-glycerol 3-phosphate (lysophosphatidic acid or LPA). The next three steps are localized to the endoplasmic reticulum membrane. The enzyme 1-acyl-sn-glycerol-3-phosphate acyltransferase converts LPA into phosphatidic acid (1,2-diacyl-sn-glycerol 3-phosphate) by esterifying an acyl-group to the sn-2 position of the glycerol backbone. Next, magnesium-dependent phosphatidate phosphatase catalyzes the conversion of phosphatidic acid into diacylglycerol. Last, the enzyme diacylglycerol O-acyltransferase synthesizes triacylglycerol from diacylglycerol and a fatty acyl-CoA.

## Reactions and transport
1. NADH + Dihydroxyacetone phosphate + Hydrogen Ion => NAD + Glycerol 3-phosphate; catalysed by Glycerol-3-phosphate dehydrogenase [NAD(+)], cytoplasmic (GPD1)
2. Linoleoyl-CoA + Glycerol 3-phosphate => Coenzyme A + LPA(18:2(9Z,12Z)/0:0); catalysed by Dihydroxyacetone phosphate acyltransferase (GNPAT)
3. Transport: LPA(18:2(9Z,12Z)/0:0) [Mitochondrial Outer Membrane] => LPA(18:2(9Z,12Z)/0:0) [Endoplasmic Reticulum Membrane]
4. Linoleoyl-CoA + LPA(18:2(9Z,12Z)/0:0) => Coenzyme A + PA(18:2(9Z,12Z)/18:2(9Z,12Z)); catalysed by 1-acyl-sn-glycerol-3-phosphate acyltransferase alpha (AGPAT1)
5. Water + PA(18:2(9Z,12Z)/18:2(9Z,12Z)) => DG(18:2(9Z,12Z)/18:2(9Z,12Z)/0:0) + Phosphate; catalysed by Lipin 1 (LPIN1)
6. Linoleoyl-CoA + DG(18:2(9Z,12Z)/18:2(9Z,12Z)/0:0) => Coenzyme A + TG(18:2(9Z,12Z)/18:2(9Z,12Z)/18:2(9Z,12Z)); catalysed by Diacylglycerol O-acyltransferase 1 (DGAT1)

## Linked pathways
Glycolysis via Dihydroxyacetone phosphate

## Proteins
Glycerol-3-phosphate dehydrogenase [NAD(+)], cytoplasmic (GPD1, Q5EA88); Dihydroxyacetone phosphate acyltransferase (GNPAT, A4IF87); Lipin 1 (LPIN1, E1BPE8); Diacylglycerol O-acyltransferase 1 (DGAT1, Q8MK44); 1-acyl-sn-glycerol-3-phosphate acyltransferase alpha (AGPAT1, Q95JH2)

## Metabolites
Coenzyme A; DG(18:2(9Z,12Z)/18:2(9Z,12Z)/0:0); Dihydroxyacetone phosphate; Glycerol 3-phosphate; Hydrogen Ion; LPA(18:2(9Z,12Z)/0:0); Linoleoyl-CoA; NAD; NADH; PA(18:2(9Z,12Z)/18:2(9Z,12Z)); Phosphate; TG(18:2(9Z,12Z)/18:2(9Z,12Z)/18:2(9Z,12Z)); Water